AGORA2 Weissella koreensis KACC 15510: Purine catabolism
Organism: Weissella koreensis KACC 15510
8 reactions and 7 genes.

1. 5aizc decarboxylase, EC 4.1.1.21
   5-amino-1-(5-phospho-D-ribosyl)imidazole-4-carboxylate + proton -> 5-amino-1-(5-phospho-D-ribosyl)imidazole + Carbon dioxide  (cytosol)
   Genes: (unknown gene and WKK_RS05760) or WKK_RS05760
   MetaNetX MNXR81638

2. adenosine hydrolase, EC 3.2.2.8
   Adenosine + Water -> Adenine + D-ribose  (cytosol)
   Genes: WKK_RS03040 or rihC [WKK_RS04135] or WKK_RS04130
   MetaNetX MNXR68287

3. Purine-Nucleoside Phosphorylase (Deoxyadenosine), EC 2.4.2.1
   2-deoxyadenosine + hydrogenphosphate <-> 2-Deoxy-D-ribose 1-phosphate + Adenine  (cytosol)
   Genes: deoD [WKK_RS04285]
   Rhea 27745; KEGG R02557; MetaNetX MNXR103344

4. Purine-Nucleoside Phosphorylase (Deoxyguanosine), EC 2.4.2.1, 2.4.2.4
   Deoxyguanosine + hydrogenphosphate <-> 2-Deoxy-D-ribose 1-phosphate + Guanine  (cytosol)
   Genes: deoD [WKK_RS04285]
   Rhea 27741; KEGG R01969; MetaNetX MNXR103346

5. Purine-Nucleoside Phosphorylase (Deoxyinosine), EC 2.4.2.1, 2.4.2.4
   Deoxyinosine + hydrogenphosphate <-> 2-Deoxy-D-ribose 1-phosphate + Hypoxanthine  (cytosol)
   Genes: deoD [WKK_RS04285]
   Rhea 27753; KEGG R02748; MetaNetX MNXR103348

6. Purine-Nucleoside Phosphorylase (Inosine), EC 2.4.2.1, 2.4.2.15
   Inosine + hydrogenphosphate <-> Hypoxanthine + alpha-D-Ribose 1-phosphate  (cytosol)
   Genes: deoD [WKK_RS04285]
   Rhea 27649; KEGG R01863; MetaNetX MNXR103347

7. Purine-Nucleoside Phosphorylase (Guanosine), EC 2.4.2.1, 2.4.2.15
   Guanosine + hydrogenphosphate <-> Guanine + alpha-D-Ribose 1-phosphate  (cytosol)
   Genes: deoD [WKK_RS04285]
   Rhea 13236; KEGG R02147; MetaNetX MNXR103345

8. xanthine phosphoribosyltransferase, EC 2.4.2.22, 2.4.2.8
   5-Phospho-alpha-D-ribose 1-diphosphate + Xanthine -> Diphosphate + Xanthosine 5-phosphate  (cytosol)
   Genes: (hpt [WKK_RS04120] or hpt [WKK_RS04860]) or WKK_RS04305
   KEGG R02142; MetaNetX MNXR105243

Genes: WKK_RS05760, WKK_RS03040, rihC, WKK_RS04130, deoD, hpt, WKK_RS04305